Fatty acid oxidation in Salmonella enterica subsp enterica serovar Agona str 53 F 08
Subsystem of AGORA2 Salmonella enterica subsp enterica serovar Agona str 53 F 08, a genome-scale metabolic model of Salmonella enterica subsp enterica serovar Agona str 53 F 08, version 2.01. It holds 21 reactions and 19 genes.

1. acetyl-CoA C-acyltransferase (butanoyl-CoA) (r) (ACACT2r), EC 2.3.1.16
   Acetyl-CoA + Butanoyl-CoA <=> 3-Oxohexanoyl-CoA + CoA  (cytosol)
   Genes: (WP_001248128.1 or WP_000438781.1 or SA53_RS07730 or SA53_RS23825) or (SA53_RS10195 or WP_000665980.1 or SA53_RS07730 or SA53_RS23825)

2. acetyl-CoA C-acyltransferase (hexanoyl-CoA) (r) (ACACT3r), EC 2.3.1.16
   Acetyl-CoA + Hexanoyl-CoA (n-C6:0CoA) <=> 3-Oxooctanoyl-CoA + CoA  (cytosol)
   Genes: SA53_RS23825 or SA53_RS07730 or WP_001248128.1 or WP_000438781.1

3. acetyl-CoA C-acyltransferase (octanoyl-CoA) (r) (ACACT4r), EC 2.3.1.16
   Acetyl-CoA + Octanoyl-CoA (n-C8:0CoA) <=> 3-Oxodecanoyl-CoA + CoA  (cytosol)
   Genes: SA53_RS07730 or WP_001248128.1 or WP_000438781.1 or SA53_RS23825

4. acetyl-CoA C-acyltransferase (decanoyl-CoA) (r) (ACACT5r), EC 2.3.1.16
   Acetyl-CoA + Decanoyl-CoA (n-C10:0CoA) <=> 3-Oxododecanoyl-CoA + CoA  (cytosol)
   Genes: SA53_RS23825 or WP_000438781.1 or WP_001248128.1 or SA53_RS07730

5. acetyl-CoA C-acyltransferase (dodecanoyl-CoA) (r) (ACACT6r), EC 2.3.1.16
   Acetyl-CoA + Dodecanoyl-CoA (n-C12:0CoA) <=> 3-Oxotetradecanoyl-CoA + CoA  (cytosol)
   Genes: SA53_RS07730 or WP_001248128.1 or WP_000438781.1 or SA53_RS23825

6. acetyl-CoA C-acyltransferase (tetradecanoyl-CoA) (r) (ACACT7r), EC 2.3.1.16
   Acetyl-CoA + Tetradecanoyl-CoA (n-C14:0CoA) <=> 3-oxopalmitoyl-CoA(4-) + CoA  (cytosol)
   Genes: WP_001248128.1 or WP_000438781.1 or SA53_RS07730 or SA53_RS23825

7. O-Acylcarnitine acylhydrolase (ACAH)
   H2O + O-Acylcarnitine <=> R total + L-Carnitine + H+  (cytosol)
   Genes: SA53_RS26030 or WP_000815468.1

8. crotonobetainyl-CoA: carnitine CoA transferase (CRNCBCT), EC 2.8.3.21
   L-Carnitine + crotonobetainyl-CoA <=> L-Carnitinyl-CoA + crotonobetaine  (cytosol)
   Genes: SA53_RS11135

9. Butyrobetainyl-CoA conversion to crotonobetainyl-CoA (BBTCOAOX)
   gamma-butyrobetainyl-CoA + NAD+ <=> crotonobetainyl-CoA + H+ + NADH  (cytosol)

10. Acylcoa Hydrolase, Cis, Cis-11, 14-Eicosadienoyl Coenzyme A (CE4843HYDc)
   cis,cis-11,14-eicosadienoyl-CoA + H2O => CoA + Cis,Cis-11,14-Eicosadienoic Acid + H+  (cytosol)
   Genes: SA53_RS20640 or WP_000425488.1

11. (13Z,16Z)-Docosadi-13,16-enoyl-CoA hydrolase (DCOAH)
   (13Z,16Z)-Docosadi-13,16-enoyl-CoA + H2O <=> CoA + 13,16-Docosadienoic acid + 2 H+  (cytosol)
   Genes: SA53_RS20640 or WP_000425488.1

12. fatty-acyl-ACP hydrolase (FA80ACPHi), EC 3.1.2.21
   H2O + Octanoyl-ACP (n-C8:0ACP) => acyl carrier protein + H+ + octanoate (n-C8:0)  (cytosol)
   Genes: WP_000425488.1 or SA53_RS20640

13. Acetyl Coenzyme A Acp Transacylase (ACOATA), EC 2.3.1.38
   acyl carrier protein + Acetyl-CoA <=> Acetyl-ACP + CoA  (cytosol)
   Genes: SA53_RS20145 and SA53_RS20165

14. fatty-acyl-ACP hydrolase (FAACPH)
   Decanoyl-ACP (n-C10:0ACP) + H2O <=> acyl carrier protein + caprate + H+  (cytosol)
   Genes: SA53_RS20640 or WP_000425488.1

15. Malonyl Coenzyme A-Acp Transacylase (MCOATA), EC 2.3.1.85
   acyl carrier protein + Malonyl-CoA <=> CoA + Malonyl-[acyl-carrier protein]  (cytosol)
   Genes: SA53_RS20160

16. (3S)-3-Hydroxyacyl-CoA:NAD+ oxidoreductase (HACLCOAOR)
   (S)-3-Hydroxyacyl-CoA + NAD+ <=> 3-Oxoacyl-CoA + H+ + NADH  (cytosol)
   Genes: SA53_RS23820 or SA53_RS07725

17. Palmitoyl Coenzyme A Hydrolase (HMR_0366), EC 3.1.2.2
   clupanodonyl CoA + H2O => clupanodonic acid + CoA + H+  (cytosol)
   Genes: SA53_RS20640 or WP_000425488.1

18. Palmitoyl Coenzyme A Hydrolase (HMR_0382), EC 3.1.2.2
   11Z,14Z,17Z-Eicosatrienoyl Coenzyme A + H2O => 11,14,17-Eicosatrienoic acid + CoA + H+  (cytosol)
   Genes: SA53_RS20640 or WP_000425488.1

19. Palmitoyl Coenzyme A Hydrolase (HMR_0414), EC 3.1.2.2
   adrenyl coenzyme A + H2O => adrenic acid + CoA + H+  (cytosol)
   Genes: WP_000425488.1 or SA53_RS20640

20. Palmitoyl-CoA:retinol O-acyltransferase (PCOAAT)
   O2 + Palmitoyl-CoA (n-C16:0CoA) + All-trans-Retinol => Retinyl Palmitate + CoA + H2O  (cytosol)
   Genes: SA53_RS07485 or WP_000086692.1

21. (5-Glutamyl)-Peptide:Amino-Acid 5-Glutamyltransferase Arachidonic Acid Metabolism (r0641), EC 3.4.19.14
   H2O + leukotriene C4(2-) <=> L-glutamate + Leukotriene D4  (cytosol)
   Genes: WP_001113057.1